# Ribosome - Burkholderia pseudomallei K96243
KEGG pathway bps03010
Organism: Burkholderia pseudomallei K96243 (Prokaryotes > Bacteria > Betaproteobacteria > Burkholderia)
The steps and any description are KEGG's general ones. This genome's genes are matched to them by orthology.
Class: Genetic Information Processing > Translation

Genes:
* rpsA (BPSL2515): 30S ribosomal protein S1 [K02945]
* rpsB (BPSL2159): 30S ribosomal protein S2 [K02967]
* rpsC (BPSL3207): 30S ribosomal protein S3 [K02982]
* rpsD (BPSL3188): 30S ribosomal protein S4 [K02986]
* rpsE (BPSL3196): 30S ribosomal protein S5 [K02988]
* rpsF (BPSL1458): putative 30S ribosomal protein S6 [K02990]
* rpsG (BPSL3217): 30S ribosomal protein S7 [K02992]
* rpsH (BPSL3199): 30S ribosomal protein S8 [K02994]
* rpsI (BPSL2910): 30S ribosomal protein S9 [K02996]
* rpsJ (BPSL3214): 30s ribosomal protein S10 [K02946]
* rpsK (BPSL3189): 30S ribosomal protein S11 [K02948]
* rpsL (BPSL3218): 30S ribosomal protein S12 [K02950]
* rpsM (BPSL3190): 30S ribosomal protein S13 [K02952]
* rpsN (BPSL3200): 30S ribosomal protein S14 [K02954]
* rpsO (BPSL1206): 30S ribosomal protein S15 [K02956]
* rpsP (BPSL2492): 30S ribosomal protein S16 [K02959]
* rpsQ (BPSL3204): 30S ribosomal protein S17 [K02961]
* rpsR (BPSL1460): 30S ribosomal protein S18 [K02963]
* rpsS (BPSL3209): 30S ribosomal protein S19 [K02965]
* rpsT (BPSL0871): putative 30S ribosomal protein S20 [K02968]
* rpsU (BPSS1758): 30S ribosomal protein S21 [K02970]
* rpsU (BPSS1364a): 30S ribosomal protein S21 [K02970]
* rpsU (BPSL3318): 30S ribosomal protein S21 [K02970]
* rplA (BPSL3224): 50S ribosomal protein L1 [K02863]
* rplB (BPSL3210): 50S ribosomal protein L2 [K02886]
* rplC (BPSL3213): 50S ribosomal protein L3 [K02906]
* rplD (BPSL3212): 50S ribosomal protein L4 [K02926]
* rplE (BPSL3201): 50S ribosomal protein L5 [K02931]
* rplF (BPSL3198): 50S ribosomal protein L6 [K02933]
* rplL (BPSL3222): 50S ribosomal protein L7/L12 [K02935]
* rplI (BPSL1461): 50S ribosomal protein L9 [K02939]
* rplJ (BPSL3223): 50S ribosomal protein L10 [K02864]
* relC (BPSL3225): 50s ribosomal protein L11 [K02867]
* rplM (BPSL2911): 50S ribosomal protein L13 [K02871]
* rplN (BPSL3203): 50S ribosomal protein L14 [K02874]
* rplO (BPSL3194): 50S ribosomal protein L15 [K02876]
* rplP (BPSL3206): 50S ribosomal protein L16 [K02878]
* rplQ (BPSL3186): 50S ribosomal protein L17 [K02879]
* rplR (BPSL3197): 50S ribosomal protein L18 [K02881]
* rplS (BPSL2489): 50S ribosomal protein L19 [K02884]
* rplT (BPSL1942): 50S ribosomal protein L20 [K02887]
* rplU (BPSL3005): 50S ribosomal protein L21 [K02888]
* rplV (BPSL3208): 50S ribosomal protein L22 [K02890]
* rplW (BPSL3211): 50S ribosomal protein L23 [K02892]
* rplX (BPSL3202): 50S ribosomal protein L24 [K02895]
* BPSL0520: ribosomal L25p family protein [K02897]
* rpmA (BPSL3004): 50S ribosomal protein L27 [K02899]
* rpmB (BPSL0916): 50S ribosomal protein L28 [K02902]
* rpm (BPSL3205): 50S ribosomal protein L29 [K02904]
* rpmD (BPSL3195): 50S ribosomal protein L30 [K02907]
* BPSL1491: 50S ribosomal protein L31 [K02909]
* rpmF (BPSL2444): 50S ribosomal protein L32 [K02911]
* rpmG (BPSL0915): 50S ribosomal protein L33 [K02913]
* BPSL0075a: 50S ribosomal protein L34 [K02914]
* rpmI (BPSL1943): 50S ribosomal protein L35 [K02916]
* rpmJ (BPSL3191): 50S ribosomal protein L36 [K02919]
* 16S_rRNA-1: 16S ribosomal RNA [K01977]
* 16S_rRNA-3: 16S ribosomal RNA [K01977]
* 16S_rRNA-2: 16S ribosomal RNA [K01977]
* 16S_rRNA-4: 16S ribosomal RNA [K01977]
* 23S_rRNA-1: 23S ribosomal RNA [K01980]
* 23S_rRNA-3: 23S ribosomal RNA [K01980]
* 23S_rRNA-4: 23S ribosomal RNA [K01980]
* 23S_rRNA-2: 23S ribosomal RNA [K01980]
* 5S_rRNA-1: 5S ribosomal RNA [K01985]
* 5S_rRNA-2: 5S ribosomal RNA [K01985]
* 5S_rRNA-3: 5S ribosomal RNA [K01985]
* 5S_rRNA-4: 5S ribosomal RNA [K01985]
